# De Novo Triacylglycerol Biosynthesis TG(20:3(5Z,8Z,11Z)/24:0/18:4(6Z,9Z,12Z,15Z)) (SMP0023094, PW023969)

Organism: Homo sapiens
Category: Metabolic

## Description
A triglyceride (TG, triacylglycerol, TAG, or triacylglyceride) is an ester derived from glycerol and three fatty acids. Triglycerides are the main constituents of body fat in humans and other animals, as well as vegetable fat. They are also present in the blood to enable the bidirectional transference of adipose fat and blood glucose from the liver, and are a major component of human skin oils. (Wikipedia) De novo biosynthesis of triglycerides is also known as the phosphatidic acid pathway, and it is mainly associated with the liver and adipose tissue. All membrane-localized enzymes are coloured dark green in the image. First, dihydroxyacetone phosphate (or glycerone phosphate) from glycolysis is used by the cytosolic enzyme glycerol-3-phosphate dehydrogenase [NAD(+)] to synthesize sn-glycerol 3-phosphate. Second, the mitochondrial outer membrane enzyme glycerol-3-phosphate acyltransferase esterifies an acyl-group to the sn-1 position of sn-glycerol 3-phosphate to form 1-acyl-sn-glycerol 3-phosphate (lysophosphatidic acid or LPA). The next three steps are localized to the endoplasmic reticulum membrane. The enzyme 1-acyl-sn-glycerol-3-phosphate acyltransferase converts LPA into phosphatidic acid (1,2-diacyl-sn-glycerol 3-phosphate) by esterifying an acyl-group to the sn-2 position of the glycerol backbone. Next, magnesium-dependent phosphatidate phosphatase catalyzes the conversion of phosphatidic acid into diacylglycerol. Last, the enzyme diacylglycerol O-acyltransferase synthesizes triacylglycerol from diacylglycerol and a fatty acyl-CoA.

## Reactions
1. NADH + Dihydroxyacetone phosphate + Hydrogen Ion => NAD + Glycerol 3-phosphate; catalyst: Glycerol-3-phosphate dehydrogenase [NAD(+)], cytoplasmic (GPD1)
2. Meadoyl-CoA + Glycerol 3-phosphate => Coenzyme A + LPA(20:3(5Z,8Z,11Z)/0:0); catalyst: Glycerol-3-phosphate acyltransferase 1, mitochondrial (GPAM)
3. Tetracosanoyl-CoA + LPA(20:3(5Z,8Z,11Z)/0:0) => Coenzyme A + PA(20:3(5Z,8Z,11Z)/24:0); catalyst: 1-acyl-sn-glycerol-3-phosphate acyltransferase alpha (AGPAT1)
4. Water + PA(20:3(5Z,8Z,11Z)/24:0) => DG(20:3(5Z,8Z,11Z)/24:0/0:0) + Phosphate; catalyst: Phosphatidate phosphatase LPIN1 (LPIN1)
5. DG(20:3(5Z,8Z,11Z)/24:0/0:0) + Stearidonoyl-CoA => Coenzyme A + TG(20:3(5Z,8Z,11Z)/24:0/18:4(6Z,9Z,12Z,15Z)); catalyst: Diacylglycerol O-acyltransferase 1 (DGAT1)

## Linked pathways
Glycolysis via Dihydroxyacetone phosphate

## Proteins
Glycerol-3-phosphate acyltransferase 1, mitochondrial (GPAM, Q9HCL2); Glycerol-3-phosphate dehydrogenase [NAD(+)], cytoplasmic (GPD1, P21695); 1-acyl-sn-glycerol-3-phosphate acyltransferase alpha (AGPAT1, Q99943); Diacylglycerol O-acyltransferase 1 (DGAT1, O75907); Phosphatidate phosphatase LPIN1 (LPIN1, Q14693)

## Metabolites
Coenzyme A; DG(20:3(5Z,8Z,11Z)/24:0/0:0); Dihydroxyacetone phosphate; Glycerol 3-phosphate; Hydrogen Ion; LPA(20:3(5Z,8Z,11Z)/0:0); Meadoyl-CoA; NAD; NADH; PA(20:3(5Z,8Z,11Z)/24:0); Phosphate; Stearidonoyl-CoA; TG(20:3(5Z,8Z,11Z)/24:0/18:4(6Z,9Z,12Z,15Z)); Tetracosanoyl-CoA; Water

## References
PMID 18238778, PMID 21873652, PMID 16214399, PMID 8944226, PMID 24549054, PMID 7772607, PMID 14702039, PMID 17974005